Aminobenzoate degradation in Bacillus anthracis (strain A0248)
Subsystem of Path2Models BMID000000141854, a genome-scale metabolic model of Bacillus anthracis (strain A0248). It holds 10 reactions and 12 genes.
The model assigns no subsystems; reactions are grouped by the KEGG pathway of their KEGG reaction, so a group may be only a fragment of its pathway. Arrows are two-way because the pipeline did not curate directions.

1. (S)-3-Hydroxybutanoyl-CoA hydro-lyase (MNXR1863_i), EC 4.2.1.-, 4.2.1.116, 4.2.1.17, 4.2.1.55
   H2O + crotonoyl-CoA(4-) <-> (S)-3-hydroxybutanoyl-CoA(4-)  (intracellular)
   Genes: BAA_4776

2. R07833 (MNXR60528_i), EC 2.3.1.-
   CoA + 3-hydroxy-5- oxohexanoyl-CoA <-> acetyl-CoA(4-) + (S)-3-hydroxybutanoyl-CoA(4-)  (intracellular)
   Genes: BAA_1434

3. 3-hydroxy-5-oxohexanoyl-CoA:acetate CoA-transferase (MNXR60527_i), EC 2.8.3.-, 2.8.3.8
   acetate + 3-hydroxy-5- oxohexanoyl-CoA <-> acetyl-CoA(4-) + 3-hydroxy-5-oxohexanoate  (intracellular)
   Genes: BAA_2359

4. 4-Nitrophenyl phosphate phosphohydrolase (MNXR6332_i), EC 3.1.3.1, 3.1.3.2, 3.1.3.41
   H2O + 4-nitrophenyl phosphate <-> H(+) + 4-nitrophenolate + phosphate  (intracellular)
   Genes: BAA_3054 or BAA_4593 or BAA_5228

5. Parathion,reduced-flavoprotein:oxygen oxidoreductase (MNXR59817_i), EC 1.14.14.1
   H2O + an oxidized flavoprotein + paraoxon + sulfur <-> a reduced flavoprotein + parathion + dioxygen  (intracellular)
   Genes: BAA_3269

6. R05265 (MNXR15996_i), EC 1.14.-.-
   3 H(+) + 2-hydroxy-4-nitrophenolate + dioxygen <-> nitrite + H2O + benzene-1,2,4-triol  (intracellular)
   Genes: BAA_2693 or BAA_2698

7. nitrobenzene 1,2-dioxygenase (MNXR17485_i), EC 1.14.-.-
   H(+) + dioxygen + nitrobenzene <-> nitrite + catechol  (intracellular)
   Genes: BAA_2693 or BAA_2698

8. aniline dioxygenase (MNXR17479_i), EC 1.14.-.-
   dioxygen + aniline <-> NH4(+) + catechol  (intracellular)
   Genes: BAA_2693 or BAA_2698

9. Acylamide aminohydrolase (MNXR9831_i), EC 3.5.1.13, 3.5.1.4, 3.5.5.1
   H2O + benzamide <-> NH4(+) + benzoate  (intracellular)
   Genes: BAA_1991 or BAA_2138 or BAA_2656

10. R07697 (MNXR17476_i), EC 1.14.-.-
   boric acid + phenol <-> phenylboronic acid + dioxygen  (intracellular)
   Genes: BAA_2693 or BAA_2698

Genes: BAA_4776, BAA_3054, BAA_4593, BAA_5228, BAA_2693, BAA_2698, BAA_3269, BAA_1991, BAA_2138, BAA_2656, BAA_1434, BAA_2359